SRR9274568.asm1 (Gibbons-Lab/2021_microbiome_course_data): Aromatic Compound degradation
Organism: an organism or community that the file does not name
4 reactions and 1 gene.
The model file names no subsystems; reactions are grouped by the subsystem or pathway that their identifiers have in BiGG, VMH, KEGG or MetaCyc, so a group may be only a fragment of its pathway.

- CoA + 4 H+ + O-Succinylbenzoyl-CoA <=> Benzoyl-CoA + Succinyl-CoA in the cytosol. Benzoylsuccinyl-CoA thiolase, no gene assigned. MetaNetX MNXR96324.
- Benzoate + 4 H+ + Succinyl-CoA <=> Benzoyl-CoA + Succinate in the cytosol. Succinyl:benzoate CoA transferase, no gene assigned. MetaNetX MNXR104614.
- Benzyl alcohol + NAD+ <=> Benzaldehyde + H+ + NADH in the cytosol. Benzyl alcohol dehydrogenase (EC 1.1.1.1, 1.1.1.21, 1.1.1.90), encoded by k141_25_333. KEGG R01487, R01763; MetaNetX MNXR96362.
- Benzaldehyde + H2O + NAD+ <=> Benzoate + 2 H+ + NADH in the cytosol. Benzaldehyde dehydrogenase (EC 1.2.1.28, 1.2.1.29), no gene assigned. Rhea 11840, 11841; KEGG R01419, R01486; MetaNetX MNXR96365.